# Biosynthesis of various plant secondary metabolites - Aliarcobacter butzleri ED-1
KEGG pathway abt00999
Organism: Aliarcobacter butzleri ED-1 (Prokaryotes > Bacteria > Campylobacterota > Aliarcobacter)
Derived from the reference map by orthology, which does not show that the pathway is active here.
Class: Metabolism > Biosynthesis of other secondary metabolites

## Reactions
* L-Methionine => S-Adenosyl-L-methionine. Orthophosphate + Diphosphate + S-Adenosyl-L-methionine <=> ATP + L-Methionine + H2O (R00177, EC 2.5.1.6). Catalysed by S-adenosylmethionine synthetase: ABED_0420.
* 3-Dehydroshikimate => 3,5-Dehydroshikimate. 3-Dehydroshikimate + NADP+ <=> 3,5-Dehydroshikimate + NADPH + H+ (R12885, EC 1.1.1.25). Catalysed by shikimate dehydrogenase: ABED_1022.
